A KEGG organism pathway
Organism: Pandoraea pnomenusa 3kgm (Prokaryotes > Bacteria > Betaproteobacteria > Pandoraea)
Derived from the reference map by orthology, which does not show that the pathway is active here.

[Reaction sequence 1]
1. D-Fructose 6-phosphate => D-Glucosamine 6-phosphate. L-Glutamine + D-Fructose 6-phosphate <=> L-Glutamate + D-Glucosamine 6-phosphate (R00768, EC 2.6.1.16). Catalysed by glutamine---fructose-6-phosphate transaminase (isomerizing): U875_01065, U875_16165, U875_22095.
2. D-Glucosamine 6-phosphate => alpha-D-Glucosamine 1-phosphate. alpha-D-Glucosamine 1-phosphate <=> D-Glucosamine 6-phosphate (R02060, EC 5.4.2.10). Catalysed by phosphoglucosamine mutase: glmM (U875_07505).
3. alpha-D-Glucosamine 1-phosphate => N-Acetyl-alpha-D-glucosamine 1-phosphate. Acetyl-CoA + alpha-D-Glucosamine 1-phosphate <=> CoA + N-Acetyl-alpha-D-glucosamine 1-phosphate (R05332, EC 2.3.1.157). Catalysed by bifunctional UDP-N-acetylglucosamine pyrophosphorylase / glucosamine-1-phosphate N-acetyltransferase: glmU (U875_22100).
4. N-Acetyl-alpha-D-glucosamine 1-phosphate => UDP-N-acetyl-alpha-D-glucosamine. UTP + N-Acetyl-alpha-D-glucosamine 1-phosphate <=> Diphosphate + UDP-N-acetyl-alpha-D-glucosamine (R00416, EC 2.7.7.23). Catalysed by bifunctional UDP-N-acetylglucosamine pyrophosphorylase / glucosamine-1-phosphate N-acetyltransferase: glmU.
5. UDP-N-acetyl-alpha-D-glucosamine => UDP-N-acetyl-3-(1-carboxyvinyl)-D-glucosamine. Phosphoenolpyruvate + UDP-N-acetyl-alpha-D-glucosamine <=> UDP-N-acetyl-3-(1-carboxyvinyl)-D-glucosamine + Orthophosphate (R00660, EC 2.5.1.7). Catalysed by UDP-N-acetylglucosamine 1-carboxyvinyltransferase: U875_00595, U875_03210.
6. UDP-N-acetyl-3-(1-carboxyvinyl)-D-glucosamine => UDP-N-acetylmuramate. UDP-N-acetylmuramate + NAD+ <=> UDP-N-acetyl-3-(1-carboxyvinyl)-D-glucosamine + NADH + H+ (R03191, EC 1.3.1.98). Catalysed by UDP-N-acetylmuramate dehydrogenase: U875_04150. Alternatively: UDP-N-acetylmuramate + NADP+ <=> UDP-N-acetyl-3-(1-carboxyvinyl)-D-glucosamine + NADPH + H+ (R03192, EC 1.3.1.98). Catalysed by UDP-N-acetylmuramate dehydrogenase: U875_04150.

[Reaction sequence 2]
1. D-Ribulose 5-phosphate => D-Arabinose 5-phosphate. D-Arabinose 5-phosphate <=> D-Ribulose 5-phosphate (R01530, EC 5.3.1.13). Catalysed by arabinose-5-phosphate isomerase: U875_20885.
2. D-Arabinose 5-phosphate => 3-Deoxy-D-manno-octulosonate 8-phosphate. 3-Deoxy-D-manno-octulosonate 8-phosphate + Orthophosphate <=> Phosphoenolpyruvate + D-Arabinose 5-phosphate + H2O (R03254, EC 2.5.1.55). Catalysed by 2-dehydro-3-deoxyphosphooctonate aldolase (KDO 8-P synthase): U875_15280.
3. 3-Deoxy-D-manno-octulosonate 8-phosphate => 3-Deoxy-D-manno-octulosonate. 3-Deoxy-D-manno-octulosonate 8-phosphate + H2O <=> 3-Deoxy-D-manno-octulosonate + Orthophosphate (R03350, EC 3.1.3.45). Catalysed by 3-deoxy-D-manno-octulosonate 8-phosphate phosphatase (KDO 8-P phosphatase): U875_20890.
4. 3-Deoxy-D-manno-octulosonate => CMP-3-deoxy-D-manno-octulosonate. CTP + 3-Deoxy-D-manno-octulosonate <=> Diphosphate + CMP-3-deoxy-D-manno-octulosonate (R03351, EC 2.7.7.38). Catalysed by 3-deoxy-manno-octulosonate cytidylyltransferase (CMP-KDO synthetase): U875_04205.

[Reaction sequence 3]
1. D-Glucose 1-phosphate => dTDP-glucose. dTTP + D-Glucose 1-phosphate <=> Diphosphate + dTDP-glucose (R02328, EC 2.7.7.24). Catalysed by glucose-1-phosphate thymidylyltransferase: U875_04740.
2. dTDP-glucose => dTDP-4-oxo-6-deoxy-D-glucose. dTDP-glucose <=> dTDP-4-oxo-6-deoxy-D-glucose + H2O (R06513, EC 4.2.1.46). Catalysed by dTDP-glucose 4,6-dehydratase: U875_04735.
3. dTDP-4-oxo-6-deoxy-D-glucose <=> dTDP-4-dehydro-beta-L-rhamnose (R06514, EC 5.1.3.13). Catalysed by dTDP-4-dehydrorhamnose 3,5-epimerase: U875_04745.
4. dTDP-4-dehydro-beta-L-rhamnose => dTDP-L-rhamnose. dTDP-L-rhamnose + NADP+ <=> dTDP-4-dehydro-beta-L-rhamnose + NADPH + H+ (R02777, EC 1.1.1.133). Catalysed by dTDP-4-dehydrorhamnose reductase: U875_13730, U875_24525.

[Reaction sequence 4]
1. 1,6-Anhydro-N-acetyl-beta-muramate => N-Acetylmuramic acid 6-phosphate. ATP + 1,6-Anhydro-N-acetyl-beta-muramate + H2O <=> ADP + N-Acetylmuramic acid 6-phosphate (R12755, EC 2.7.1.170). Catalysed by anhydro-N-acetylmuramic acid kinase: U875_19555.
2. N-Acetylmuramic acid 6-phosphate => N-Acetylmuramate. N-Acetylmuramic acid 6-phosphate + H2O <=> N-Acetylmuramate + Orthophosphate (R11785, EC 3.1.3.105). Catalysed by N-acetyl-D-muramate 6-phosphate phosphatase: U875_15865.
3. N-Acetylmuramate => N-Acetylmuramic acid alpha-1-phosphate. N-Acetylmuramate + ATP <=> N-Acetylmuramic acid alpha-1-phosphate + ADP (R11024, EC 2.7.1.221). Catalysed by N-acetylmuramate 1-kinase: U875_02415.
4. N-Acetylmuramic acid alpha-1-phosphate => UDP-N-acetylmuramate. N-Acetylmuramic acid alpha-1-phosphate + UTP <=> UDP-N-acetylmuramate + Diphosphate (R11025, EC 2.7.7.99). Catalysed by N-acetyl-alpha-D-muramate 1-phosphate uridylyltransferase: U875_02410.

[Reaction sequence 5 (genes listed for only part of it)]
1. Sedoheptulose 7-phosphate <=> D-glycero-beta-D-manno-Heptose 7-phosphate (R05645, EC 5.3.1.28). Catalysed by D-sedoheptulose 7-phosphate isomerase: U875_24415.
2. D-glycero-beta-D-manno-Heptose 7-phosphate => D-glycero-beta-D-manno-Heptose 1,7-bisphosphate. Reaction R05646. No gene is listed for this step.
3. D-glycero-beta-D-manno-Heptose 1,7-bisphosphate => D-glycero-beta-D-manno-Heptose 1-phosphate. D-glycero-beta-D-manno-Heptose 1,7-bisphosphate + H2O <=> D-glycero-beta-D-manno-Heptose 1-phosphate + Orthophosphate (R05647, EC 3.1.3.82). Catalysed by D-glycero-D-manno-heptose 1,7-bisphosphate phosphatase: U875_02465.
4. D-glycero-beta-D-manno-Heptose 1-phosphate => ADP-D-glycero-beta-D-manno-heptose. ATP + D-glycero-beta-D-manno-Heptose 1-phosphate <=> Diphosphate + ADP-D-glycero-beta-D-manno-heptose (R05644, EC 2.7.7.70). Catalysed by D-glycero-beta-D-manno-heptose 1-phosphate adenylyltransferase: U875_21460.
5. ADP-D-glycero-beta-D-manno-heptose <=> ADP-L-glycero-beta-D-manno-heptose (R05176, EC 5.1.3.20). Catalysed by ADP-L-glycero-D-manno-heptose 6-epimerase: U875_17700.

[Reaction sequence 6 (genes listed for only part of it)]
1. alpha-D-Glucose => alpha-D-Glucose 6-phosphate. Reaction R01786 or R02189. No gene is listed for this step.
2. alpha-D-Glucose 6-phosphate => D-Glucose 1-phosphate. D-Glucose 1-phosphate <=> alpha-D-Glucose 6-phosphate (R00959, EC 5.4.2.2). Catalysed by phosphomannomutase / phosphoglucomutase: U875_02800.
3. D-Glucose 1-phosphate => UDP-glucose. UTP + D-Glucose 1-phosphate <=> Diphosphate + UDP-glucose (R00289, EC 2.7.7.9). Catalysed by UTP--glucose-1-phosphate uridylyltransferase: U875_07925.

[Reaction sequence 7 (genes listed for only part of it)]
1. UDP-N-acetyl-alpha-D-glucosamine => UDP-2-acetamido-2,6-dideoxy-beta-L-arabino-hexos-4-ulose. UDP-N-acetyl-alpha-D-glucosamine <=> UDP-2-acetamido-2,6-dideoxy-beta-L-arabino-hexos-4-ulose + H2O (R09697, EC 4.2.1.115). Catalysed by UDP-N-acetylglucosamine 4,6-dehydratase: U875_24520.
2. UDP-2-acetamido-2,6-dideoxy-beta-L-arabino-hexos-4-ulose => UDP-2-acetamido-2,6-dideoxy-beta-L-lyxo-4-hexulose. Reaction R12553. No gene is listed for this step.
3. UDP-2-acetamido-2,6-dideoxy-beta-L-lyxo-4-hexulose => UDP-2-acetamido-2,6-dideoxy-beta-L-talose. Reaction R12552. No gene is listed for this step.
4. UDP-2-acetamido-2,6-dideoxy-beta-L-talose <=> UDP-N-acetyl-beta-L-fucosamine (R10676, EC 5.1.3.28). Catalysed by UDP-N-acetyl-L-fucosamine synthase: U875_24515.

[Reaction sequence 8 (genes listed for only part of it)]
1. Sedoheptulose 7-phosphate <=> D-glycero-alpha-D-manno-Heptose 7-phosphate (R09769, EC 5.3.1.28). Catalysed by D-sedoheptulose 7-phosphate isomerase: U875_24415.
2. D-glycero-alpha-D-manno-Heptose 7-phosphate => D-glycero-alpha-D-manno-Heptose 1,7-bisphosphate. Reaction R09770. No gene is listed for this step.
3. D-glycero-alpha-D-manno-Heptose 1,7-bisphosphate => D-glycero-alpha-D-manno-Heptose 1-phosphate. D-glycero-alpha-D-manno-Heptose 1,7-bisphosphate + H2O <=> D-glycero-alpha-D-manno-Heptose 1-phosphate + Orthophosphate (R09771, EC 3.1.3.83). Catalysed by D-glycero-D-manno-heptose 1,7-bisphosphate phosphatase: U875_02465.
4. D-glycero-alpha-D-manno-Heptose 1-phosphate => GDP-D-glycero-alpha-D-manno-heptose. Reaction R09772. No gene is listed for this step.

[Reaction sequence 9 (genes listed for only part of it)]
1. UDP-N-acetyl-alpha-D-glucosamine => UDP-2-acetamido-4-dehydro-2,6-dideoxyglucose. Reaction R10266. No gene is listed for this step.
2. UDP-2-acetamido-4-dehydro-2,6-dideoxyglucose => UDP-2-acetamido-2,6-dideoxy-alpha-D-glucose. UDP-2-acetamido-4-dehydro-2,6-dideoxyglucose + NADPH + H+ <=> UDP-2-acetamido-2,6-dideoxy-alpha-D-glucose + NADP+ (R12556, EC 1.1.1.426). Catalysed by UDP-N-acetyl-alpha-D-quinovosamine dehydrogenase: U875_24425. Alternatively: UDP-2-acetamido-4-dehydro-2,6-dideoxyglucose + NADH + H+ <=> UDP-2-acetamido-2,6-dideoxy-alpha-D-glucose + NAD+ (R12760, EC 1.1.1.426). Catalysed by UDP-N-acetyl-alpha-D-quinovosamine dehydrogenase: U875_24425.

[Further reactions]
CDP-4-dehydro-6-deoxy-D-glucose => CDP-4-dehydro-3,6-dideoxy-D-glucose. CDP-4-dehydro-3,6-dideoxy-D-glucose + NAD+ + H2O <=> CDP-4-dehydro-6-deoxy-D-glucose + NADH + H+ (R03391, EC 1.17.1.1). Catalysed by CDP-4-dehydro-6-deoxyglucose reductase, E3: U875_04465, U875_11470.
CDP-4-dehydro-6-deoxy-D-glucose => CDP-4-dehydro-3,6-dideoxy-D-glucose. CDP-4-dehydro-3,6-dideoxy-D-glucose + NADP+ + H2O <=> CDP-4-dehydro-6-deoxy-D-glucose + NADPH + H+ (R03392, EC 1.17.1.1). Catalysed by CDP-4-dehydro-6-deoxyglucose reductase, E3: U875_04465, U875_11470.
D-Mannose 6-phosphate <=> D-Mannose 1-phosphate (R01818, EC 5.4.2.8). Catalysed by phosphomannomutase / phosphoglucomutase: U875_02800.
UDP-glucose => UDP-glucuronate. UDP-glucose + H2O + 2 NAD+ <=> UDP-glucuronate + 2 NADH + 2 H+ (R00286, EC 1.1.1.22). Catalysed by UDPglucose 6-dehydrogenase: U875_17710.
UDP-glucose <=> UDP-alpha-D-galactose (R00291, EC 5.1.3.2). Catalysed by UDP-glucose 4-epimerase: U875_01060.
alpha-D-Glucose 6-phosphate <=> D-Fructose 6-phosphate (R13199, EC 5.3.1.9). Catalysed by glucose-6-phosphate isomerase: U875_10450.
N-Acetyl-D-glucosamine => N-Acetyl-alpha-D-glucosamine 1-phosphate. N-Acetyl-D-glucosamine + ATP <=> N-Acetyl-alpha-D-glucosamine 1-phosphate + ADP (R08968, EC 2.7.1.162, 2.7.1.-). Catalysed by N-acetylmuramate 1-kinase: U875_02415.
D-Fructose => D-Fructose 6-phosphate. ATP + D-Fructose <=> ADP + D-Fructose 6-phosphate (R00760, EC 2.7.1.4). Catalysed by fructokinase: U875_18395.

This pathway is Biosynthesis of nucleotide sugars - Pandoraea pnomenusa 3kgm.
KEGG pathway ppk01250
Class: Pathway map

[Modules complete in this genome]
CMP-KDO biosynthesis, ribulose-5P => CMP-KDO (M00063)
dTDP-L-Rha biosynthesis, Glc-1P => dTDP-L-Rha (M00793)
UDP-GlcNAc biosynthesis, prokaryotes, Fru-6P => UDP-GlcNAc (M00909)
UDP-MurNAc biosynthesis, Fru-6P => UDP-MurNAc (M00995)
UDP-MurNAc biosynthesis, anhMurNAc => UDP-MurNAc (M00996)
